One subsystem of KBase model GCF_000157355.2, a genome-scale metabolic model of Enterococcus casseliflavus EC20: 3 reactions and 2 genes.
The model file names no subsystems; reactions are grouped by the subsystem or pathway that their identifiers have in BiGG, VMH, KEGG or MetaCyc, so a group may be only a fragment of its pathway.

1. 1D-myo-Inositol 1-phosphate phosphohydrolase, EC 3.1.3.25
   H2O + Inositol 1-phosphate -> Phosphate + L-Inositol  (cytosol)
   Genes: ECBG_RS09080

2. 1D-myo-Inositol 4-phosphate phosphohydrolase, EC 3.1.3.25
   H2O + Inositol 4-phosphate -> Phosphate + L-Inositol  (cytosol)
   Genes: ECBG_RS09080

3. 2,4,6/3,5-Pentahydroxycyclohexanone hydro-lyase, EC 4.2.1.44
   2-Inosose -> H2O + DKDI  (cytosol)
   Genes: ECBG_RS13120

Subsystem: Inositol phosphate metabolism